A KEGG organism pathway
Organism: Pantoea sp. PSNIH2 (Prokaryotes > Bacteria > Enterobacteria > Pantoea)
Projected from a reference pathway through KEGG orthologs, so not all of it need apply to this organism.

Reactions:
  Links L-Aspartate 4-semialdehyde and L-2,4-Diaminobutanoate. L-Glutamate + L-Aspartate 4-semialdehyde <=> 2-Oxoglutarate + L-2,4-Diaminobutanoate (R06977, EC 2.6.1.76). Catalysed by diaminobutyrate-2-oxoglutarate transaminase: PSNIH2_00030.
  Links L-2,4-Diaminobutanoate and 1,3-Diaminopropane. L-2,4-Diaminobutanoate <=> 1,3-Diaminopropane + CO2 (R07650, EC 4.1.1.86). Catalysed by L-2,4-diaminobutyrate decarboxylase: PSNIH2_00035.
  Cadaverine + FADH2 + Oxygen <=> N-Hydroxycadaverine + FAD + H2O (R13598, EC 1.14.13.-). Catalysed by putrescine/cadaverine/1,3-diaminopropane N-hydroxylase: PSNIH2_06435.

Other genes on the map:
  PSNIH2_06440: pyridoxal-dependent decarboxylase [K28682; EC 4.1.1.18]

The pathway described above: Biosynthesis of various siderophores - Pantoea sp. PSNIH2
KEGG pathway panp00975
Class: Metabolism > Biosynthesis of other secondary metabolites
